A KEGG organism pathway
Organism: Blastococcus brunescens (Prokaryotes > Bacteria > Actinomycetota > Blastococcus)
Projected from a reference pathway through KEGG orthologs, so not all of it need apply to this organism.

## Reaction sequence 1 (genes listed for only part of it)
1) Palmitoyl-CoA => trans-Hexadec-2-enoyl-CoA. Palmitoyl-CoA + FAD <=> trans-Hexadec-2-enoyl-CoA + FADH2 (R01279, EC 1.3.3.6, 1.3.8.7, 1.3.8.8). Catalysed by acyl-CoA oxidase: U6N30_32030; acyl-CoA dehydrogenase: U6N30_06300, U6N30_19990, U6N30_28665, U6N30_29000; long-chain-acyl-CoA dehydrogenase: U6N30_06265.
2) trans-Hexadec-2-enoyl-CoA <=> (S)-3-Hydroxyhexadecanoyl-CoA. (S)-3-Hydroxyhexadecanoyl-CoA <=> trans-Hexadec-2-enoyl-CoA + H2O (R04738, EC 4.2.1.17). Catalysed by enoyl-CoA hydratase: U6N30_07300, U6N30_19430, U6N30_22320; 3-hydroxyacyl-CoA dehydrogenase / enoyl-CoA hydratase / 3-hydroxybutyryl-CoA epimerase: U6N30_06280.
3) (S)-3-Hydroxyhexadecanoyl-CoA <=> 3-Oxopalmitoyl-CoA. (S)-3-Hydroxyhexadecanoyl-CoA + NAD+ <=> 3-Oxopalmitoyl-CoA + NADH + H+ (R04737, EC 1.1.1.35). Catalysed by 3-hydroxyacyl-CoA dehydrogenase / enoyl-CoA hydratase / 3-hydroxybutyryl-CoA epimerase: U6N30_06280.
4) 3-Oxopalmitoyl-CoA <=> Tetradecanoyl-CoA + Acetyl-CoA. Tetradecanoyl-CoA + Acetyl-CoA <=> CoA + 3-Oxopalmitoyl-CoA (R03991, EC 2.3.1.16). Catalysed by acetyl-CoA acyltransferase: U6N30_18130.
5) Tetradecanoyl-CoA => trans-Tetradec-2-enoyl-CoA. Tetradecanoyl-CoA + FAD <=> trans-Tetradec-2-enoyl-CoA + FADH2 (R03990, EC 1.3.3.6, 1.3.8.7, 1.3.8.8). Catalysed by acyl-CoA oxidase: U6N30_32030; acyl-CoA dehydrogenase: U6N30_06300, U6N30_19990, U6N30_28665, U6N30_29000; long-chain-acyl-CoA dehydrogenase: U6N30_06265.
6) trans-Tetradec-2-enoyl-CoA <=> (S)-3-Hydroxytetradecanoyl-CoA. (S)-3-Hydroxytetradecanoyl-CoA <=> trans-Tetradec-2-enoyl-CoA + H2O (R04740, EC 4.2.1.17). Catalysed by enoyl-CoA hydratase: U6N30_07300, U6N30_19430, U6N30_22320; 3-hydroxyacyl-CoA dehydrogenase / enoyl-CoA hydratase / 3-hydroxybutyryl-CoA epimerase: U6N30_06280.
7) (S)-3-Hydroxytetradecanoyl-CoA <=> 3-Oxotetradecanoyl-CoA. (S)-3-Hydroxytetradecanoyl-CoA + NAD+ <=> 3-Oxotetradecanoyl-CoA + NADH (R04739, EC 1.1.1.35). Catalysed by 3-hydroxyacyl-CoA dehydrogenase / enoyl-CoA hydratase / 3-hydroxybutyryl-CoA epimerase: U6N30_06280.
8) 3-Oxotetradecanoyl-CoA <=> Lauroyl-CoA + Acetyl-CoA. Lauroyl-CoA + Acetyl-CoA <=> CoA + 3-Oxotetradecanoyl-CoA (R03858, EC 2.3.1.16). Catalysed by acetyl-CoA acyltransferase: U6N30_18130.
9) Lauroyl-CoA => 2-trans-Dodecenoyl-CoA. Lauroyl-CoA + FAD <=> 2-trans-Dodecenoyl-CoA + FADH2 (R03857, EC 1.3.3.6, 1.3.8.7, 1.3.8.8). Catalysed by acyl-CoA oxidase: U6N30_32030; acyl-CoA dehydrogenase: U6N30_06300, U6N30_19990, U6N30_28665, U6N30_29000; long-chain-acyl-CoA dehydrogenase: U6N30_06265.
10) 2-trans-Dodecenoyl-CoA <=> (S)-3-Hydroxydodecanoyl-CoA. (S)-3-Hydroxydodecanoyl-CoA <=> 2-trans-Dodecenoyl-CoA + H2O (R04170, EC 4.2.1.17). Catalysed by enoyl-CoA hydratase: U6N30_07300, U6N30_19430, U6N30_22320; 3-hydroxyacyl-CoA dehydrogenase / enoyl-CoA hydratase / 3-hydroxybutyryl-CoA epimerase: U6N30_06280.
11) (S)-3-Hydroxydodecanoyl-CoA <=> 3-Oxododecanoyl-CoA. (S)-3-Hydroxydodecanoyl-CoA + NAD+ <=> 3-Oxododecanoyl-CoA + NADH + H+ (R04741, EC 1.1.1.35). Catalysed by 3-hydroxyacyl-CoA dehydrogenase / enoyl-CoA hydratase / 3-hydroxybutyryl-CoA epimerase: U6N30_06280.
12) 3-Oxododecanoyl-CoA <=> Decanoyl-CoA + Acetyl-CoA. Decanoyl-CoA + Acetyl-CoA <=> CoA + 3-Oxododecanoyl-CoA (R04742, EC 2.3.1.16). Catalysed by acetyl-CoA acyltransferase: U6N30_18130.
13) Decanoyl-CoA => trans-Dec-2-enoyl-CoA. Decanoyl-CoA + FAD <=> trans-Dec-2-enoyl-CoA + FADH2 (R04754, EC 1.3.3.6, 1.3.8.7, 1.3.8.8). Catalysed by acyl-CoA oxidase: U6N30_32030; acyl-CoA dehydrogenase: U6N30_06300, U6N30_19990, U6N30_28665, U6N30_29000; long-chain-acyl-CoA dehydrogenase: U6N30_06265.
14) trans-Dec-2-enoyl-CoA <=> (S)-Hydroxydecanoyl-CoA. (S)-Hydroxydecanoyl-CoA <=> trans-Dec-2-enoyl-CoA + H2O (R04744, EC 4.2.1.17). Catalysed by enoyl-CoA hydratase: U6N30_07300, U6N30_19430, U6N30_22320; 3-hydroxyacyl-CoA dehydrogenase / enoyl-CoA hydratase / 3-hydroxybutyryl-CoA epimerase: U6N30_06280.
15) (S)-Hydroxydecanoyl-CoA <=> 3-Oxodecanoyl-CoA. Reaction R04743. No gene is listed for this step.
16) 3-Oxodecanoyl-CoA <=> Octanoyl-CoA + Acetyl-CoA. Octanoyl-CoA + Acetyl-CoA <=> CoA + 3-Oxodecanoyl-CoA (R03778, EC 2.3.1.16). Catalysed by acetyl-CoA acyltransferase: U6N30_18130.
17) Octanoyl-CoA => trans-Oct-2-enoyl-CoA. Octanoyl-CoA + FAD <=> trans-Oct-2-enoyl-CoA + FADH2 (R03777, EC 1.3.3.6, 1.3.8.7, 1.3.8.8). Catalysed by acyl-CoA oxidase: U6N30_32030; acyl-CoA dehydrogenase: U6N30_06300, U6N30_19990, U6N30_28665, U6N30_29000; long-chain-acyl-CoA dehydrogenase: U6N30_06265.
18) trans-Oct-2-enoyl-CoA <=> (S)-3-Hydroxyoctanoyl-CoA. (S)-3-Hydroxyoctanoyl-CoA <=> trans-Oct-2-enoyl-CoA + H2O (R04746, EC 4.2.1.17). Catalysed by enoyl-CoA hydratase: U6N30_07300, U6N30_19430, U6N30_22320; 3-hydroxyacyl-CoA dehydrogenase / enoyl-CoA hydratase / 3-hydroxybutyryl-CoA epimerase: U6N30_06280.
19) (S)-3-Hydroxyoctanoyl-CoA <=> 3-Oxooctanoyl-CoA. (S)-3-Hydroxyoctanoyl-CoA + NAD+ <=> 3-Oxooctanoyl-CoA + NADH + H+ (R04745, EC 1.1.1.35). Catalysed by 3-hydroxyacyl-CoA dehydrogenase / enoyl-CoA hydratase / 3-hydroxybutyryl-CoA epimerase: U6N30_06280.
20) 3-Oxooctanoyl-CoA <=> Hexanoyl-CoA + Acetyl-CoA. Hexanoyl-CoA + Acetyl-CoA <=> CoA + 3-Oxooctanoyl-CoA (R04747, EC 2.3.1.16). Catalysed by acetyl-CoA acyltransferase: U6N30_18130.
21) Hexanoyl-CoA => trans-Hex-2-enoyl-CoA. Hexanoyl-CoA + FAD <=> trans-Hex-2-enoyl-CoA + FADH2 (R04751, EC 1.3.3.6, 1.3.8.7, 1.3.8.8). Catalysed by acyl-CoA oxidase: U6N30_32030; acyl-CoA dehydrogenase: U6N30_06300, U6N30_19990, U6N30_28665, U6N30_29000; long-chain-acyl-CoA dehydrogenase: U6N30_06265.
22) trans-Hex-2-enoyl-CoA <=> (S)-Hydroxyhexanoyl-CoA. (S)-Hydroxyhexanoyl-CoA <=> trans-Hex-2-enoyl-CoA + H2O (R04749, EC 4.2.1.17). Catalysed by enoyl-CoA hydratase: U6N30_07300, U6N30_19430, U6N30_22320; 3-hydroxyacyl-CoA dehydrogenase / enoyl-CoA hydratase / 3-hydroxybutyryl-CoA epimerase: U6N30_06280.
23) (S)-Hydroxyhexanoyl-CoA <=> 3-Oxohexanoyl-CoA. (S)-Hydroxyhexanoyl-CoA + NAD+ <=> 3-Oxohexanoyl-CoA + NADH + H+ (R04748, EC 1.1.1.35). Catalysed by 3-hydroxyacyl-CoA dehydrogenase / enoyl-CoA hydratase / 3-hydroxybutyryl-CoA epimerase: U6N30_06280.
24) 3-Oxohexanoyl-CoA <=> Butanoyl-CoA + Acetyl-CoA. Acetyl-CoA + Butanoyl-CoA <=> CoA + 3-Oxohexanoyl-CoA (R01177, EC 2.3.1.16, 2.3.1.9). Catalysed by acetyl-CoA C-acetyltransferase: U6N30_02915, U6N30_06270, U6N30_06315, U6N30_07390, U6N30_20130, U6N30_22470, U6N30_32040; acetyl-CoA acyltransferase: U6N30_18130.
25) Butanoyl-CoA <=> Crotonoyl-CoA. Butanoyl-CoA + FAD <=> FADH2 + Crotonoyl-CoA (R01175, EC 1.3.3.6, 1.3.8.7). Catalysed by acyl-CoA oxidase: U6N30_32030; acyl-CoA dehydrogenase: U6N30_06300, U6N30_19990, U6N30_28665, U6N30_29000.
26) Crotonoyl-CoA <=> (S)-3-Hydroxybutanoyl-CoA. (S)-3-Hydroxybutanoyl-CoA <=> Crotonoyl-CoA + H2O (R03026, EC 4.2.1.17). Catalysed by enoyl-CoA hydratase: U6N30_07300, U6N30_19430, U6N30_22320; 3-hydroxyacyl-CoA dehydrogenase / enoyl-CoA hydratase / 3-hydroxybutyryl-CoA epimerase: U6N30_06280.
27) (S)-3-Hydroxybutanoyl-CoA <=> Acetoacetyl-CoA. (S)-3-Hydroxybutanoyl-CoA + NAD+ <=> Acetoacetyl-CoA + NADH + H+ (R01975, EC 1.1.1.35). Catalysed by 3-hydroxyacyl-CoA dehydrogenase / enoyl-CoA hydratase / 3-hydroxybutyryl-CoA epimerase: U6N30_06280.
28) Acetoacetyl-CoA <=> Acetyl-CoA. 2 Acetyl-CoA <=> CoA + Acetoacetyl-CoA (R00238, EC 2.3.1.16, 2.3.1.9). Catalysed by acetyl-CoA C-acetyltransferase: U6N30_02915, U6N30_06270, U6N30_06315, U6N30_07390, U6N30_20130, U6N30_22470, U6N30_32040; acetyl-CoA acyltransferase: U6N30_18130.

## Reaction sequence 2 (genes listed for only part of it)
1) Acetyl-CoA => Malonyl-CoA. ATP + Acetyl-CoA + HCO3- <=> ADP + Orthophosphate + Malonyl-CoA (R00742, EC 6.4.1.2). Catalysed by acetyl-CoA carboxylase biotin carboxyl carrier protein: U6N30_06505; acetyl-CoA/propionyl-CoA/long-chain acyl-CoA carboxylase, biotin carboxylase, biotin carboxyl carrier protein: U6N30_24165.
2) Malonyl-CoA => Malonyl-[acyl-carrier protein]. Malonyl-CoA + Acyl-carrier protein <=> CoA + Malonyl-[acyl-carrier protein] (R01626, EC 2.3.1.39). Catalysed by [acyl-carrier-protein] S-malonyltransferase: U6N30_09540.
3) From the substrate of step 1: Acetyl-CoA => Acetyl-[acyl-carrier protein]. Reaction R01624. No gene is listed for this step.
4) Acetyl-[acyl-carrier protein] + Malonyl-[acyl-carrier protein] => Acetoacetyl-[acp]. Reaction R04355. No gene is listed for this step.
  Alternative to steps 3-4: Acetyl-CoA + Malonyl-[acyl-carrier protein] => Acetoacetyl-[acp]. Acetyl-CoA + Malonyl-[acyl-carrier protein] <=> Acetoacetyl-[acp] + CoA + CO2 (R10707, EC 2.3.1.180). Catalysed by 3-oxoacyl-[acyl-carrier-protein] synthase III: U6N30_09525.

## Further reactions
  Acetoacetyl-[acp] => (3R)-3-Hydroxybutanoyl-[acyl-carrier protein]. (3R)-3-Hydroxybutanoyl-[acyl-carrier protein] + NADP+ <=> Acetoacetyl-[acp] + NADPH + H+ (R04533, EC 1.1.1.100). Catalysed by 3-oxoacyl-[acyl-carrier protein] reductase: U6N30_11750, U6N30_14710, fabG (U6N30_16555), U6N30_16775, U6N30_17335, fabG (U6N30_20125), U6N30_28535, U6N30_32050, U6N30_32340, U6N30_32430.
  3-Oxohexanoyl-[acp] => (3R)-3-Hydroxyhexanoyl-[acyl-carrier protein]. (3R)-3-Hydroxyhexanoyl-[acyl-carrier protein] + NADP+ <=> 3-Oxohexanoyl-[acp] + NADPH + H+ (R04953, EC 1.1.1.100). Catalysed by 3-oxoacyl-[acyl-carrier protein] reductase: U6N30_11750, U6N30_14710, fabG, U6N30_16775, U6N30_17335, U6N30_28535, U6N30_32050, U6N30_32340, U6N30_32430.
  3-Oxooctanoyl-[acp] => (3R)-3-Hydroxyoctanoyl-[acyl-carrier protein]. (3R)-3-Hydroxyoctanoyl-[acyl-carrier protein] + NADP+ <=> 3-Oxooctanoyl-[acp] + NADPH + H+ (R04536, EC 1.1.1.100). Catalysed by 3-oxoacyl-[acyl-carrier protein] reductase: U6N30_11750, U6N30_14710, fabG, U6N30_16775, U6N30_17335, U6N30_28535, U6N30_32050, U6N30_32340, U6N30_32430.
  3-Oxodecanoyl-[acp] => (3R)-3-Hydroxydecanoyl-[acyl-carrier protein]. (3R)-3-Hydroxydecanoyl-[acyl-carrier protein] + NADP+ <=> 3-Oxodecanoyl-[acp] + NADPH (R04534, EC 1.1.1.100). Catalysed by 3-oxoacyl-[acyl-carrier protein] reductase: U6N30_11750, U6N30_14710, fabG, U6N30_16775, U6N30_17335, U6N30_28535, U6N30_32050, U6N30_32340, U6N30_32430.
  3-Oxododecanoyl-[acp] => (3R)-3-Hydroxydodecanoyl-[acyl-carrier protein]. (3R)-3-Hydroxydodecanoyl-[acyl-carrier protein] + NADP+ <=> 3-Oxododecanoyl-[acp] + NADPH + H+ (R04964, EC 1.1.1.100). Catalysed by 3-oxoacyl-[acyl-carrier protein] reductase: U6N30_11750, U6N30_14710, fabG, U6N30_16775, U6N30_17335, U6N30_28535, U6N30_32050, U6N30_32340, U6N30_32430.
  3-Oxotetradecanoyl-[acp] => (3R)-3-Hydroxytetradecanoyl-[acyl-carrier protein]. (3R)-3-Hydroxytetradecanoyl-[acyl-carrier protein] + NADP+ <=> 3-Oxotetradecanoyl-[acp] + NADPH + H+ (R04566, EC 1.1.1.100). Catalysed by 3-oxoacyl-[acyl-carrier protein] reductase: U6N30_11750, U6N30_14710, fabG, U6N30_16775, U6N30_17335, U6N30_28535, U6N30_32050, U6N30_32340, U6N30_32430.
  3-Oxohexadecanoyl-[acp] => (3R)-3-Hydroxypalmitoyl-[acyl-carrier protein]. (3R)-3-Hydroxypalmitoyl-[acyl-carrier protein] + NADP+ <=> 3-Oxohexadecanoyl-[acp] + NADPH + H+ (R04543, EC 1.1.1.100). Catalysed by 3-oxoacyl-[acyl-carrier protein] reductase: U6N30_11750, U6N30_14710, fabG, U6N30_16775, U6N30_17335, U6N30_28535, U6N30_32050, U6N30_32340, U6N30_32430.
  (6Z,9Z,12Z,15Z,18Z,21Z)-Tetracosahexaenoyl-CoA => (2E,6Z,9Z,12Z,15Z,18Z,21Z)-Tetracosaheptaenoyl-CoA. (6Z,9Z,12Z,15Z,18Z,21Z)-Tetracosahexaenoyl-CoA + Oxygen <=> (2E,6Z,9Z,12Z,15Z,18Z,21Z)-Tetracosaheptaenoyl-CoA + Hydrogen peroxide (R07934, EC 1.3.3.6). Catalysed by acyl-CoA oxidase: U6N30_32030.
  (6Z,9Z,12Z,15Z,18Z)-Tetracosapentaenoyl-CoA => (2E,6Z,9Z,12Z,15Z,18Z)-Tetracosahexaenoyl-CoA. (6Z,9Z,12Z,15Z,18Z)-Tetracosapentaenoyl-CoA + Oxygen <=> (2E,6Z,9Z,12Z,15Z,18Z)-Tetracosahexaenoyl-CoA + Hydrogen peroxide (R07950, EC 1.3.3.6). Catalysed by acyl-CoA oxidase: U6N30_32030.
  Hexadecanoic acid => Palmitoyl-CoA. ATP + Hexadecanoic acid + CoA <=> AMP + Palmitoyl-CoA + Diphosphate (R01280, EC 6.2.1.3). Catalysed by long-chain-fatty-acid---CoA ligase: U6N30_04990, U6N30_06255, U6N30_10885, U6N30_25805, U6N30_26660.
  3-Oxostearoyl-[acp] => (3R)-3-Hydroxyoctadecanoyl-[acyl-carrier protein]. 3-Oxostearoyl-[acp] + NADPH + H+ <=> (3R)-3-Hydroxyoctadecanoyl-[acyl-carrier protein] + NADP+ (R07763, EC 1.1.1.100). Catalysed by 3-oxoacyl-[acyl-carrier protein] reductase: U6N30_11750, U6N30_14710, fabG, U6N30_16775, U6N30_17335, U6N30_28535, U6N30_32050, U6N30_32340, U6N30_32430.
  Links Octadecanoyl-[acyl-carrier protein] and Oleoyl-[acyl-carrier protein]. Octadecanoyl-[acyl-carrier protein] + 2 Reduced ferredoxin + Oxygen + 2 H+ <=> Oleoyl-[acyl-carrier protein] + 2 Oxidized ferredoxin + 2 H2O (R03370, EC 1.14.19.2). Catalysed by acyl-[acyl-carrier protein] desaturase: U6N30_29080.
  Links Stearoyl-CoA and Oleoyl-CoA. Stearoyl-CoA + 2 Ferrocytochrome b5 + Oxygen + 2 H+ <=> Oleoyl-CoA + 2 Ferricytochrome b5 + 2 H2O (R02222, EC 1.14.19.1). Catalysed by stearoyl-CoA desaturase (Delta-9 desaturase): U6N30_02660.
  Links Stearoyl-CoA and Oleoyl-CoA. Stearoyl-CoA + NADPH + H+ + Oxygen <=> Oleoyl-CoA + NADP+ + 2 H2O (R12048, EC 1.14.19.-). Catalysed by NADPH-dependent stearoyl-CoA 9-desaturase: U6N30_29675; stearoyl-CoA 9-desaturase NADPH oxidoreductase: U6N30_29670.

Name of this pathway: Fatty acid metabolism - Blastococcus brunescens
KEGG pathway bbrg01212
Class: Pathway map

## Modules complete in this genome
  beta-Oxidation, acyl-CoA synthesis (M00086)
  beta-Oxidation (M00087)
